Phenylalanine, tyrosine and tryptophan biosynthesis in Latilactobacillus curvatus
Subsystem of Lactobacillus curvatus strain KG6 (Tjmoutinho/Lactobacillus), a genome-scale metabolic model of Latilactobacillus curvatus. It holds 4 reactions and 4 genes.
The model file names no subsystems; reactions are grouped by the subsystem or pathway that their identifiers have in BiGG, VMH, KEGG or MetaCyc, so a group may be only a fragment of its pathway.

reaction | equation | compartment | EC | gene rule | PMID
rxn01739_c: ATP:shikimate 3-phosphotransferase | ATP + Shikimate ⇌ ADP + H+ + 3-phosphoshikimate | cytosol | 2.7.1.71 | 28038__SBML_DOT0SBML_DOT__peg_._1039 | -
rxn01740_c: Shikimate:NADP+ 3-oxidoreductase | NADP + Shikimate ⇌ NADPH + H+ + 3-Dehydroshikimate | cytosol | 1.1.1.25, 1.1.1.282 | 28038__SBML_DOT0SBML_DOT__peg_._1042 | -
rxn01332_c: Phosphoenolpyruvate:D-erythrose-4-phosphate C-(1-carboxyvinyl)transferase (phosphate hydrolysing, 2-carboxy-2-oxoethyl-forming) | H2O + Phosphoenolpyruvate + D-Erythrose4-phosphate → Phosphate + DAHP | cytosol | 2.5.1.54, 4.1.2.15 | 28038__SBML_DOT0SBML_DOT__peg_._1041 | -
rxn02212_c: 2-Dehydro-3-deoxy-D-arabino-heptonate 7-phosphate phosphate-lyase (cyclyzing) | DAHP → Phosphate + 5-Dehydroquinate | cytosol | 4.2.3.4 | 28038__SBML_DOT0SBML_DOT__peg_._1040 | -